jasmonic acid biosynthesis in an organism or community that the file does not name
Subsystem of filtered-Reactions.tbl (DriesClose/Validation-PaRMMoSaHN), a genome-scale metabolic model of an organism or community that the file does not name. It holds 24 reactions and 4 genes.

1. Succinyl-CoA:acetyl-CoA C-acyltransferase, EC 2.3.1.9, 2.3.1.16
   CoA + 3-Oxoadipyl-CoA -> Acetyl-CoA + Succinyl-CoA  (cytosol)
   Genes: NOEMGP_10645 or NOEMGP_14215 or NOEMGP_15040

2. acetyl-CoA:propanoyl-CoA 2-C-acetyltransferase, EC 2.3.1.9, 2.3.1.16
   Acetyl-CoA + Propionyl-CoA <-> CoA + 2-Methylacetoacetyl-CoA  (cytosol)
   Genes: NOEMGP_10645 or NOEMGP_14215 or NOEMGP_15040

3. butanoyl-CoA:acetyl-CoA C-butanoyltransferase, EC 2.3.1.9, 2.3.1.16
   Acetyl-CoA + Butyryl-CoA <-> CoA + 3-Oxohexanoyl-CoA  (cytosol)
   Genes: NOEMGP_10645 or NOEMGP_14215 or NOEMGP_15040

4. Octanoyl-CoA:acetyl-CoA C-acyltransferase, EC 2.3.1.9, 2.3.1.16
   Acetyl-CoA + Octanoyl-CoA <-> CoA + 3-Oxodecanoyl-CoA  (cytosol)
   Genes: NOEMGP_10645 or NOEMGP_14215 or NOEMGP_15040

5. myristoyl-CoA:acetylCoA C-myristoyltransferase, EC 2.3.1.9, 2.3.1.16
   Acetyl-CoA + Myristoyl-CoA <-> CoA + 3-Oxopalmitoyl-CoA  (cytosol)
   Genes: NOEMGP_10645 or NOEMGP_14215 or NOEMGP_15040

6. Decanoyl-CoA:acetyl-CoA C-acyltransferase, EC 2.3.1.9, 2.3.1.16
   Acetyl-CoA + Decanoyl-CoA <-> CoA + 3-Oxododecanoyl-CoA  (cytosol)
   Genes: NOEMGP_10645 or NOEMGP_14215 or NOEMGP_15040

7. Hexanoyl-CoA:acetyl-CoA C-acyltransferase, EC 2.3.1.9, 2.3.1.16
   Acetyl-CoA + Hexanoyl-CoA <-> CoA + 3-Oxooctanoyl-CoA  (cytosol)
   Genes: NOEMGP_10645 or NOEMGP_14215 or NOEMGP_15040

8. rxn03796, EC 2.3.1.9, 2.3.1.16
   CoA + Benzoyl acetyl-CoA <-> H+ + Acetyl-CoA + Benzoyl-CoA  (cytosol)
   Genes: NOEMGP_10645 or NOEMGP_14215 or NOEMGP_15040

9. Acyl-CoA:acetyl-CoA C-acyltransferase, EC 2.3.1.9, 2.3.1.16
   Acetyl-CoA + Acyl-CoA <-> CoA + 3-Oxoacyl-CoA  (cytosol)
   Genes: NOEMGP_10645 or NOEMGP_14215 or NOEMGP_15040

10. Lauroyl-CoA:acetyl-CoA C-acyltransferase, EC 2.3.1.9, 2.3.1.16
   Acetyl-CoA + Lauroyl-CoA <-> CoA + 3-Oxotetradecanoyl-CoA  (cytosol)
   Genes: NOEMGP_10645 or NOEMGP_14215 or NOEMGP_15040

11. rxn07681, EC 2.3.1.9, 2.3.1.16
   Acetyl-CoA + OPC6-CoA <-> CoA + 3-Oxo-OPC8-CoA  (cytosol)
   Genes: NOEMGP_10645 or NOEMGP_14215 or NOEMGP_15040

12. rxn07685, EC 2.3.1.9, 2.3.1.16
   Acetyl-CoA + OPC4-CoA <-> CoA + 3-Oxo-OPC6-CoA  (cytosol)
   Genes: NOEMGP_10645 or NOEMGP_14215 or NOEMGP_15040

13. rxn07689, EC 2.3.1.9, 2.3.1.16
   Acetyl-CoA + (+)-7-Isojasmonic acid CoA <-> CoA + 3-Oxo-OPC4-CoA  (cytosol)
   Genes: NOEMGP_10645 or NOEMGP_14215 or NOEMGP_15040

14. rxn07727, EC 2.3.1.9, 2.3.1.16
   Acetyl-CoA + (4Z,7Z,10Z,13Z,16Z,19Z)-Docosahexaenoyl-CoA <-> CoA + (6Z,9Z,12Z,15Z,18Z,21Z)-3-Oxotetracosahexa-6,9,12,15,18,21-enoyl-CoA  (cytosol)
   Genes: NOEMGP_10645 or NOEMGP_14215 or NOEMGP_15040

15. rxn07743, EC 2.3.1.9, 2.3.1.16
   Acetyl-CoA + (4Z,7Z,10Z,13Z,16Z)-Docosapentaenoyl-CoA <-> CoA + (6Z,9Z,12Z,15Z,18Z)-3-Oxotetracosapenta-6,9,12,15,18-enoyl-CoA  (cytosol)
   Genes: NOEMGP_10645 or NOEMGP_14215 or NOEMGP_15040

16. 7-methyl-3-oxo-6-octenoyl-CoA:acetyl-CoA C-acyltransferase, EC 2.3.1.9, 2.3.1.16
   CoA + 7-Methyl-3-oxo-6-octenoyl-CoA <-> Acetyl-CoA + 5-Methylhex-4-enoyl-CoA  (cytosol)
   Genes: NOEMGP_10645 or NOEMGP_14215 or NOEMGP_15040

17. 3-methylcrotonyl-CoA:acetyl-CoA C-acyltransferase, EC 2.3.1.9, 2.3.1.16
   CoA + 5-Methyl-3-oxo-4-hexenoyl-CoA <-> H+ + Acetyl-CoA + Dimethylacryloyl-CoA  (cytosol)
   Genes: NOEMGP_10645 or NOEMGP_14215 or NOEMGP_15040

18. acetyl-CoA C-acyltransferase, putative / 3-ketoacyl-CoA thiolase, putative, EC 2.3.1.9, 2.3.1.16
   CoA + 3alpha,7alpha-Dihydroxy-5beta-24-oxocholestanoyl-CoA -> Propionyl-CoA + Chenodeoxyglycocholoyl-CoA  (cytosol)
   Genes: NOEMGP_10645 or NOEMGP_14215 or NOEMGP_15040

19. 3-ketoacyl-CoA thiolase, EC 2.3.1.9, 2.3.1.16
   CoA + 3-Oxostearoyl-CoA -> H+ + Acetyl-CoA + Palmitoyl-CoA  (cytosol)
   Genes: NOEMGP_10645 or NOEMGP_14215 or NOEMGP_15040

20. acyl-CoA oxidase (hexadecanoyl-CoA), peroxisomal, EC 1.3.3.6
   O2 + Palmitoyl-CoA -> H2O2 + (2E)-Hexadecenoyl-CoA  (cytosol)
   Genes: NOEMGP_14465

21. acyl-CoA oxidase (octadecanoyl-CoA), peroxisomal, EC 1.3.3.6
   H+ + O2 + strcoa -> H2O2 + (2E)-Octadecenoyl-CoA  (cytosol)
   Genes: NOEMGP_14465

22. acyl-CoA oxidase, EC 1.3.3.6
   O2 + Myristoyl-CoA -> H2O2 + (2E)-Tetradecenoyl-CoA  (cytosol)
   Genes: NOEMGP_14465

23. acyl-CoA oxidase (dodecanoyl-CoA), peroxisomal, EC 1.3.3.6
   O2 + Lauroyl-CoA -> H2O2 + (2E)-Dodecenoyl-CoA  (cytosol)
   Genes: NOEMGP_14465

24. acyl-CoA oxidase (decanoyl-CoA), peroxisomal, EC 1.3.3.6
   O2 + Decanoyl-CoA -> H2O2 + (2E)-Decenoyl-CoA  (cytosol)
   Genes: NOEMGP_14465